De Novo Triacylglycerol Biosynthesis TG(a-25:0/a-13:0/12:0) (SMP0039113, PW040017)

Organism: Homo sapiens
Category: Metabolic

Description:
A triglyceride (TG, triacylglycerol, TAG, or triacylglyceride) is an ester derived from glycerol and three fatty acids. Triglycerides are the main constituents of body fat in humans and other animals, as well as vegetable fat. They are also present in the blood to enable the bidirectional transference of adipose fat and blood glucose from the liver, and are a major component of human skin oils. (Wikipedia) De novo biosynthesis of triglycerides is also known as the phosphatidic acid pathway, and it is mainly associated with the liver and adipose tissue. All membrane-localized enzymes are coloured dark green in the image. First, dihydroxyacetone phosphate (or glycerone phosphate) from glycolysis is used by the cytosolic enzyme glycerol-3-phosphate dehydrogenase [NAD(+)] to synthesize sn-glycerol 3-phosphate. Second, the mitochondrial outer membrane enzyme glycerol-3-phosphate acyltransferase esterifies an acyl-group to the sn-1 position of sn-glycerol 3-phosphate to form 1-acyl-sn-glycerol 3-phosphate (lysophosphatidic acid or LPA). The next three steps are localized to the endoplasmic reticulum membrane. The enzyme 1-acyl-sn-glycerol-3-phosphate acyltransferase converts LPA into phosphatidic acid (1,2-diacyl-sn-glycerol 3-phosphate) by esterifying an acyl-group to the sn-2 position of the glycerol backbone. Next, magnesium-dependent phosphatidate phosphatase catalyzes the conversion of phosphatidic acid into diacylglycerol. Last, the enzyme diacylglycerol O-acyltransferase synthesizes triacylglycerol from diacylglycerol and a fatty acyl-CoA.

Reactions and transport:
1. NADH + Dihydroxyacetone phosphate + Hydrogen Ion => NAD + Glycerol 3-phosphate; catalysed by Glycerol-3-phosphate dehydrogenase [NAD(+)], cytoplasmic (GPD1)
2. Anteisopentacosanoyl-CoA + Glycerol 3-phosphate => Coenzyme A + LPA(a-25:0/0:0); catalysed by Glycerol-3-phosphate acyltransferase 1, mitochondrial (GPAM)
3. LPA(a-25:0/0:0) + Anteisotridecanoyl-CoA => Coenzyme A + PA(a-25:0/a-13:0); catalysed by 1-acyl-sn-glycerol-3-phosphate acyltransferase alpha (AGPAT1)
4. PA(a-25:0/a-13:0) + Water => DG(a-25:0/a-13:0/0:0) + Phosphate; catalysed by Phosphatidate phosphatase LPIN1 (LPIN1)
5. Lauroyl-CoA + DG(a-25:0/a-13:0/0:0) => Coenzyme A + TG(a-25:0/a-13:0/12:0); catalysed by Diacylglycerol O-acyltransferase 1 (DGAT1)

Linked pathways:
Glycolysis via Dihydroxyacetone phosphate

Proteins:
Glycerol-3-phosphate acyltransferase 1, mitochondrial (GPAM, Q9HCL2); Glycerol-3-phosphate dehydrogenase [NAD(+)], cytoplasmic (GPD1, P21695); 1-acyl-sn-glycerol-3-phosphate acyltransferase alpha (AGPAT1, Q99943); Diacylglycerol O-acyltransferase 1 (DGAT1, O75907); Phosphatidate phosphatase LPIN1 (LPIN1, Q14693)

Metabolites:
Anteisopentacosanoyl-CoA; Anteisotridecanoyl-CoA; Coenzyme A; DG(a-25:0/a-13:0/0:0); Dihydroxyacetone phosphate; Glycerol 3-phosphate; Hydrogen Ion; LPA(a-25:0/0:0); Lauroyl-CoA; NAD; NADH; PA(a-25:0/a-13:0); Phosphate; TG(a-25:0/a-13:0/12:0); Water

References:
PMID 18238778, PMID 21873652, PMID 16214399, PMID 8944226, PMID 24549054, PMID 7772607, PMID 14702039, PMID 17974005